Propanoate metabolism in Staphylococcus epidermidis NIHLM021
Subsystem of AGORA2 Staphylococcus epidermidis NIHLM021, a genome-scale metabolic model of Staphylococcus epidermidis NIHLM021, version 2.01. It holds 10 reactions and 17 genes.

1. 2-Hydroxybutyrate:NAD+ Oxidoreductase, EC 1.1.1.27
   2-Hydroxybutyrate + NAD+ <-> 2-Oxobutanoate + H+ + NADH  (cytosol)
   Genes: HMPREF9982_RS05955 or EQW00_RS01975

2. 2-Oxobutanoate formate lyase, EC 2.3.1.54
   2-Oxobutanoate + CoA -> Formate + Propanoyl-CoA  (cytosol)
   Genes: HMPREF9982_RS01425

3. Phosphate acetyltransferase, EC 2.3.1.8
   phosphate + Propanoyl-CoA -> CoA + Propanoyl phosphate  (cytosol)
   Genes: HMPREF9982_RS00670 or pta

4. Propionate kinase, EC 2.7.2.1
   ADP + Propanoyl phosphate <-> ATP + Propionate  (cytosol)
   Genes: HMPREF9982_RS04850 or EQW00_RS05755

5. S 2 Methyl 3 oxopropanoyl CoA pyruvate carboxyltransferase
   (S)-methylmalonyl-CoA(5-) + Pyruvate <-> Oxaloacetate + Propanoyl-CoA  (cytosol)
   Genes: EQW00_RS08240 or HMPREF9982_RS11040

6. Malonyl CoA pyruvate carboxytransferase
   Malonyl-CoA + Pyruvate <-> Acetyl-CoA + Oxaloacetate  (cytosol)
   Genes: HMPREF9982_RS11040 or EQW00_RS08240

7. Acetoacetyl Coenzyme A:Acetate Coa-Transferase, EC 6.2.1.16
   Acetoacetate + ATP + CoA -> Acetoacetyl-CoA + AMP + Diphosphate  (cytosol)
   Genes: (HMPREF9982_RS01770 or EQW00_RS10915 or HMPREF9982_RS08015) and unknown gene

8. ATP:branched-chain-fatty-acid 1-phosphotransferase
   ATP + H+ + Isobutyrate, 2-Methylpropanoate <-> 2-Methylpropanoyl phosphate + ADP  (cytosol)
   Genes: WP_001832792.1 or EQW00_RS07620

9. (S)-Methylmalonyl-CoA hydrolase
   H2O + (S)-methylmalonyl-CoA(5-) <-> Methylmalonate + CoA + H+  (cytosol)
   Genes: HMPREF9982_RS03490

10. 3-Oxopropanoate:NADP+ oxidoreductase (decarboxylating, CoA-acetylating)
   CoA + 3-oxopropanoate + NADP+ <-> H+ + Malonyl-CoA + NADPH  (cytosol)
   Genes: EQW00_RS07295 or HMPREF9982_RS04125